e_coli_core_UB_50 (brsynth/AMN_refactor): Glycolysis / Gluconeogenesis
Organism: Escherichia coli str. K-12 substr. MG1655
10 reactions and 14 genes.
The model file names no subsystems; reactions are grouped by the subsystem or pathway that their identifiers have in BiGG, VMH, KEGG or MetaCyc, so a group may be only a fragment of its pathway.

reaction | equation | compartment | EC | gene rule | PMID
Glucose-6-phosphate isomerase | D-Glucose 6-phosphate → D-Fructose 6-phosphate | cytosol | 5.3.1.9 | pgi | -
Phosphofructokinase | ATP + D-Fructose 6-phosphate → ADP + D-Fructose 1,6-bisphosphate + H+ | cytosol | 2.7.1.11 | pfkA or pfkB | -
Fructose-bisphosphate aldolase | D-Fructose 1,6-bisphosphate → Dihydroxyacetone phosphate + Glyceraldehyde 3-phosphate | cytosol | 4.1.2.13 | fbaB or ydjI or fbaA | -
Triose-phosphate isomerase | Dihydroxyacetone phosphate → Glyceraldehyde 3-phosphate | cytosol | 5.3.1.1 | tpiA | -
Glyceraldehyde-3-phosphate dehydrogenase | Glyceraldehyde 3-phosphate + NAD+ + Phosphate → 3-Phospho-D-glyceroyl phosphate + H+ + NADH | cytosol | 1.2.1.12, 1.2.1.59 | gapA | -
Phosphoglycerate kinase | 3-Phospho-D-glyceroyl phosphate + ADP → 3-Phospho-D-glycerate + ATP | cytosol | 2.7.2.3 | - | -
Phosphoglycerate mutase | 3-Phospho-D-glycerate → D-Glycerate 2-phosphate | cytosol | 5.4.2.1, 5.4.2.11, 5.4.2.12 | - | -
Enolase | D-Glycerate 2-phosphate → H2O + Phosphoenolpyruvate | cytosol | 4.2.1.11 | eno | -
Pyruvate kinase | ADP + H+ + Phosphoenolpyruvate → ATP + Pyruvate | cytosol | 2.7.1.40 | pykA or pykF | -
Pyruvate dehydrogenase | CoA + NAD+ + Pyruvate → Acetyl-CoA + CO2 + NADH | cytosol | 1.8.1.4, 1.2.1.51, 1.2.4.1, 2.3.1.12 | aceE and aceF and lpd | -